One subsystem of Lactobacillus sp. UMNPBX13 (Tjmoutinho/Lactobacillus), a genome-scale metabolic model of Lactobacillus sp. UMNPBX13: 15 reactions and 18 genes.
The model file names no subsystems; reactions are grouped by the subsystem or pathway that their identifiers have in BiGG, VMH, KEGG or MetaCyc, so a group may be only a fragment of its pathway.

- ATP + L-Aspartate <-> ADP + 4-Phospho-L-aspartate in the cytosol. ATP:L-aspartate 4-phosphotransferase (EC 2.7.2.4), encoded by 2042034_._3_._peg_._1430.
- NADPH + H+ + 4-Phospho-L-aspartate -> NADP + Phosphate + L-Aspartate4-semialdehyde in the cytosol. L-Aspartate-4-semialdehyde:NADP+ oxidoreductase (phosphorylating) (EC 1.2.1.11), encoded by (2042034_._3_._peg_._1437 or 2042034_._3_._peg_._546) or (2042034_._3_._peg_._1437 or 2042034_._3_._peg_._546).
- NAD + L-Homoserine <-> NADH + H+ + L-Aspartate4-semialdehyde in the cytosol. L-Homoserine:NAD+ oxidoreductase (EC 1.1.1.3), encoded by 2042034_._3_._peg_._963 or 2042034_._3_._peg_._963.
- NADP + L-Homoserine <-> NADPH + H+ + L-Aspartate4-semialdehyde in the cytosol. L-Homoserine:NADP+ oxidoreductase (EC 1.1.1.3), encoded by 2042034_._3_._peg_._963 or 2042034_._3_._peg_._963.
- ATP + Glycerate <-> ADP + H+ + 3-Phosphoglycerate in the cytosol. ATP:(R)-glycerate 3-phosphotransferase (EC 2.7.1.31), encoded by 2042034_._3_._peg_._1440.
- NAD + 3-Phosphoglycerate <-> NADH + H+ + 3-Phosphonooxypyruvate in the cytosol. 3-Phospho-D-glycerate:NAD+ 2-oxidoreductase (EC 1.1.1.95), encoded by 2042034_._3_._peg_._1601.
- ATP + L-Homoserine <-> ADP + H+ + O-Phospho-L-homoserine in the cytosol. ATP:L-homoserine O-phosphotransferase (EC 2.7.1.39), encoded by 2042034_._3_._peg_._964.
- H2O + O-Phospho-L-homoserine -> Phosphate + L-Threonine in the cytosol. O-phospho-L-homoserine phosphate-lyase (adding water;L-threonine-forming) (EC 4.2.3.1, 4.2.99.2), encoded by 2042034_._3_._peg_._962.
- NADP + Choline <-> NADPH + H+ + Betaine aldehyde in the cytosol. rxn12191 (EC 1.1.1.-, 1.1.1.1), encoded by 2042034_._3_._peg_._1376 or 2042034_._3_._peg_._1771 or 2042034_._3_._peg_._560.
- NAD + Choline <-> NADH + H+ + Betaine aldehyde in the cytosol. choline dehydrogenase (EC 1.1.1.1), encoded by 2042034_._3_._peg_._1376 or 2042034_._3_._peg_._1771 or 2042034_._3_._peg_._560.
- H2O + Cystathionine -> NH3 + L-Cysteine + 2-Oxobutyrate in the cytosol. L-cystathionine cysteine-lyase (deaminating; 2-oxobutanoate-forming) (EC 4.4.1.1), encoded by 2042034_._3_._peg_._2047.
- L-Serine + H+ + H2S <-> H2O + L-Cysteine in the cytosol. L-serine hydro-lyase (adding hydrogen sulfide, L-cysteine-forming) (EC 4.2.1.22), encoded by 2042034_._3_._peg_._15.
- L-Serine -> NH3 + Pyruvate in the cytosol. L-serine ammonia-lyase (EC 4.2.1.13, 4.3.1.17, 4.3.1.19), encoded by 2042034_._3_._peg_._2105 and 2042034_._3_._peg_._2106.
- H2O + Glycine + 5-10-Methylenetetrahydrofolate <-> L-Serine + Tetrahydrofolate in the cytosol. 5,10-Methylenetetrahydrofolate:glycine hydroxymethyltransferase (EC 2.1.2.1), encoded by 2042034_._3_._peg_._1833.
- Tetrahydrofolate + S-Aminomethyldihydrolipoylprotein -> NH3 + 5-10-Methylenetetrahydrofolate + Dihydrolipolprotein in the cytosol. S-aminomethyldihydrolipoylprotein:(6S)-tetrahydrofolate aminomethyltransferase (ammonia-forming) (EC 2.1.2.10), encoded by 2042034_._3_._peg_._1670 or 2042034_._3_._peg_._974.

Subsystem: Glycine, serine and threonine metabolism